One subsystem of AGORA2 Staphylococcus aureus M1256, a genome-scale metabolic model of Staphylococcus aureus M1256, version 2.01: 68 reactions and 29 genes.

reaction | equation | compartment | EC | gene rule | PMID
2,3-Cyclic UMP 3-nucleotidohydrolase | 2,3-cyclic UMP(1-) + Water => 3-UMP(2-) + proton | cytosol | 3.1.4.16 | WWG_RS14675 or WWG_RS05525 | -
2,3-Cyclic CMP 3-nucleotidohydrolase | 2,3-Cyclic CMP + Water => 3-cmp + proton | cytosol | 3.1.4.16 | WWG_RS14675 or WWG_RS05525 | -
2,3-Cyclic AMP 3-nucleotidohydrolase | 2,3-Cyclic AMP + Water => 3-AMP(2-) + proton | cytosol | 3.1.4.16 | WWG_RS05525 or WWG_RS14675 | -
2,3-Cyclic GMP 3-nucleotidohydrolase | 2,3-Cyclic GMP + Water => 3-GMP + proton | cytosol | 3.1.4.16 | WWG_RS05525 or WWG_RS14675 | -
Adenylate Kinase | AMP + ATP <=> 2 ADP | cytosol | 2.7.4.3 | 1169271.3.934_17.peg | -
adenylate kinase (Inorganic triphosphate) | AMP + triphosphate(5-) <=> ADP + Diphosphate | cytosol | 2.7.4.3 | WWG_RS08450 | -
Adentylate Kinase (GTP) | AMP + GTP <=> ADP + GDP | cytosol | 2.7.4.10, 2.7.4.4 | 1169271.3.934_17.peg | -
Adenylate Cyclase | ATP => 3,5-cyclic AMP(1-) + Diphosphate | cytosol | 4.6.1.1 | WWG_RS14785 or WWG_RS14785 | -
ADPribose Diphosphatase | ADPribose + Water => AMP + 2 proton + alpha-D-Ribose 5-phosphate | cytosol | 3.6.1.13 | WWG_RS12270 | -
3, 5-Bisphosphate Nucleotidase | Water + adenosine 3,5-bismonophosphate(4-) => AMP + hydrogenphosphate | cytosol | 3.1.3.7, 3.1.3.97 | - | -
ATPcytidine 5-Phosphotransferase | ATP + Cytidine => ADP + CMP + proton | cytosol | 2.7.1.213, 2.7.1.48 | WWG_RS11715 | -
cytidine kinase (GTP) | Cytidine + GTP => CMP + GDP + proton | cytosol | 2.7.1.213, 2.7.1.48 | WWG_RS11715 | -
Cytidylate Kinase (CMP) | ATP + CMP <=> ADP + CDP | cytosol | 2.7.4.14, 2.7.4.25 | WWG_RS12360 | -
adenylate kinase (CTP) | AMP + CTP <=> ADP + CDP | cytosol | - | 1169271.3.934_17.peg | -
Nucleoside-Diphosphate Kinase (ATP:CDP) | ATP + CDP <=> ADP + CTP | cytosol | 2.7.4.6 | WWG_RS12400 | -
ribonucleoside-triphosphate reductase (CTP) | CTP + Reduced thioredoxin => dCTP + Water + Oxidized thioredoxin | cytosol | 1.17.4.2 | WWG_RS06545 | -
adenylate kinase (dCTP) | AMP + dCTP <=> ADP + dCDP | cytosol | - | 1169271.3.934_17.peg | -
Cytidylate Kinase (dCMP) | ATP + dCMP <=> ADP + dCDP | cytosol | 2.7.4.13, 2.7.4.14, 2.7.4.25 | WWG_RS12360 | -
Nucleoside-Diphosphate Kinase (ATP:dCDP) | ATP + dCDP <=> ADP + dCTP | cytosol | 2.7.4.6 | WWG_RS12400 | -
Ribonucleoside-Diphosphate Reductase (CDP) | CDP + Reduced thioredoxin => dCDP + Water + Oxidized thioredoxin | cytosol | 1.17.4.1 | WWG_RS15705 and WWG_RS15700 and WWG_RS15710 | -
Deoxyuridine Kinase (ATP:Deoxyuridine) | ATP + Deoxyuridine => ADP + dUMP + proton | cytosol | 2.7.1.145, 2.7.1.21 | WWG_RS08990 | -
Thymidylate Synthase | dUMP + 5,10-Methylenetetrahydrofolate => 7,8-Dihydrofolate + dTMP | cytosol | 2.1.1.45 | 1169271.3.1744_20.peg | -
DTMP Kinase | ATP + dTMP => ADP + dTDP | cytosol | 2.7.4.12, 2.7.4.13, 2.7.4.9 | - | -
adenylate kinase (dTTP) | AMP + dTTP <=> ADP + dTDP | cytosol | - | 1169271.3.934_17.peg | -
Nucleoside-Diphosphate Kinase (ATP:dTDP) | ATP + dTDP <=> ADP + dTTP | cytosol | 2.7.4.6 | WWG_RS12400 | -
Deoxyuridine Phosphorylase | Deoxyuridine + hydrogenphosphate <=> 2-Deoxy-D-ribose 1-phosphate + uracil | cytosol | 2.4.2.1, 2.4.2.2, 2.4.2.3, 2.4.2.4 | (WWG_RS08895 or WWG_RS05570) or WWG_RS08905 | -
Inosine hydrolase | Water + Inosine => Hypoxanthine + D-ribose | cytosol | 3.2.2.8 | WWG_RS05085 | -
Xanthine:NAD+ Oxidoreductase | Water + Hypoxanthine + Nicotinamide adenine dinucleotide <=> proton + Nicotinamide adenine dinucleotide - reduced + Xanthine | cytosol | 1.17.1.4 | - | -
Purine-Nucleoside Phosphorylase (Xanthosine) | hydrogenphosphate + xanthosine <=> alpha-D-Ribose 1-phosphate + Xanthine | cytosol | 2.4.2.-, 2.4.2.1 | WWG_RS08895 or WWG_RS05570 | -
Purine-Nucleoside Phosphorylase (Adenosine) | Adenosine + hydrogenphosphate <=> Adenine + alpha-D-Ribose 1-phosphate | cytosol | 2.4.2.1 | WWG_RS05570 or WWG_RS08895 | -
Nucleoside-Diphosphate Kinase (ATP:GDP) | ATP + GDP <=> ADP + GTP | cytosol | 2.7.4.6 | WWG_RS12400 | -
Nucleoside-Diphosphate Kinase (ATP:UDP) | ATP + UDP <=> ADP + UTP | cytosol | 2.7.4.6 | 1169271.3.1703_16.peg | -
CTP Synthase (NH3) | ATP + Ammonium + UTP => ADP + CTP + 2 proton + hydrogenphosphate | cytosol | 6.3.4.2 | WWG_RS08950 | -
UTPcytidine 5-phosphotransferase | Cytidine + UTP => CMP + proton + UDP | cytosol | 2.7.1.48 | WWG_RS11715 | -
ribonucleoside-triphosphate reductase (UTP) | Reduced thioredoxin + UTP => dUTP + Water + Oxidized thioredoxin | cytosol | 1.17.4.2 | WWG_RS06545 | -
adenylate kinase (dUTP) | AMP + dUTP <=> ADP + dUDP | cytosol | - | 1169271.3.934_17.peg | -
Nucleoside-Diphosphate Kinase (ATP:dUDP) | ATP + dUDP <=> ADP + dUTP | cytosol | 2.7.4.6 | WWG_RS12400 | -
Uridine triphosphate:AMP phosphotransferase | AMP + UTP <=> ADP + UDP | cytosol | 2.7.4.10 | 1169271.3.934_17.peg | -
5-Nucleotidase (AMP) | AMP + Water => Adenosine + hydrogenphosphate | cytosol | 3.1.3.5 | WWG_RS05935 | -
Ribonucleoside-Diphosphate Reductase (ADP) | ADP + Reduced thioredoxin => dADP + Water + Oxidized thioredoxin | cytosol | 1.17.4.1 | WWG_RS15705 and WWG_RS15700 and WWG_RS15710 | -
adenylate kinase (dATP) | AMP + dATP <=> ADP + dADP | cytosol | - | 1169271.3.934_17.peg | -
guanylate kinase (GMPdATP) | dATP + GMP <=> dADP + GDP | cytosol | 2.7.4.8 | WWG_RS13770 | -
Nucleoside-Diphosphate Kinase (ATP:dADP) | ATP + dADP <=> ADP + dATP | cytosol | 2.7.4.6 | WWG_RS12400 | -
ATP:AMP Phosphotransferase Ec:2.7.4.11 | ATP + dAMP(2-) <=> ADP + dADP | cytosol | 2.7.4.11 | WWG_RS08450 | -
Ribonucleoside-Diphosphate Reductase (GDP) | GDP + Reduced thioredoxin => dGDP + Water + Oxidized thioredoxin | cytosol | 1.17.4.1 | WWG_RS15705 and WWG_RS15700 and WWG_RS15710 | -
adenylate kinase (dGTP) | AMP + dGTP <=> ADP + dGDP | cytosol | - | 1169271.3.934_17.peg | -
Deoxyguanylate Kinase (dGMP:ATP) | ATP + dGMP <=> ADP + dGDP | cytosol | 2.7.4.12, 2.7.4.13, 2.7.4.8 | WWG_RS13770 | -
Nucleoside-Diphosphate Kinase (ATP:dGDP) | ATP + dGDP <=> ADP + dGTP | cytosol | 2.7.4.6 | WWG_RS12400 | -
Ribonucleoside-Diphosphate Reductase (UDP) | Reduced thioredoxin + UDP => dUDP + Water + Oxidized thioredoxin | cytosol | 1.17.4.1 | WWG_RS15705 and WWG_RS15700 and WWG_RS15710 | -
ribonucleoside-triphosphate reductase (ATP) | ATP + Reduced thioredoxin => dATP + Water + Oxidized thioredoxin | cytosol | 1.17.4.2 | WWG_RS06545 | -
ribonucleoside-triphosphate reductase (GTP) | GTP + Reduced thioredoxin => dGTP + Water + Oxidized thioredoxin | cytosol | 1.17.4.2 | WWG_RS06545 | -
Thymidine Kinase (ATP:Thymidine) | ATP + Thymidine => ADP + dTMP + proton | cytosol | 2.7.1.145, 2.7.1.21 | WWG_RS08990 | -
uridylate kinase (UMP) | ATP + UMP => ADP + UDP | cytosol | 2.7.4.22 | - | -
Adenylosuccinate Synthase | L-aspartate + GTP + IMP => N6-(1,2-Dicarboxyethyl)-AMP + GDP + 2 proton + hydrogenphosphate | cytosol | 6.3.4.4 | 1169271.3.414.peg | -
ITPcytidine 5-phosphotransferase | Cytidine + ITP(3-) => CMP + proton + IDP(3-) | cytosol | 2.7.4.14 | WWG_RS12360 | -
Nucleoside-Diphosphate Kinase (ATP:IDP) | ATP + IDP(3-) <=> ADP + ITP(3-) | cytosol | 2.7.4.6 | WWG_RS12400 | -
Deoxyadenosine Kinase | ATP + 2-deoxyadenosine => ADP + dAMP(2-) + proton | cytosol | 2.7.1.145, 2.7.1.74, 2.7.1.76 | (WWG_RS16700 or WWG_RS16705) and (WWG_RS16700 or WWG_RS16705) | -
5-Nucleotidase (dAMP) | dAMP(2-) + Water => 2-deoxyadenosine + hydrogenphosphate | cytosol | 3.1.3.5, 3.1.3.89 | WWG_RS05935 | -
Guanylate Kinase (GMP:ATP) | ATP + GMP <=> ADP + GDP | cytosol | 2.7.4.8 | WWG_RS13770 | -
GMP Reductase | GMP + 2 proton + Nicotinamide adenine dinucleotide phosphate - reduced => IMP + Nicotinamide adenine dinucleotide phosphate + Ammonium | cytosol | 1.7.1.7 | 1169271.3.1832.peg | -
IMP Dehydrogenase | Water + IMP + Nicotinamide adenine dinucleotide => proton + Nicotinamide adenine dinucleotide - reduced + Xanthosine 5-phosphate | cytosol | 1.1.1.205 | 1169271.3.66_21.peg | -
GMP Synthase | ATP + L-glutamine + Water + Xanthosine 5-phosphate => AMP + L-glutamate + GMP + 2 proton + Diphosphate | cytosol | 6.3.5.2 | 1169271.3.67_17.peg | -
5-Nucleotidase (GMP) | GMP + Water => Guanosine + hydrogenphosphate | cytosol | 3.1.3.5 | WWG_RS05935 | -
Guanosine ribohydrolase | Guanosine + Water => Guanine + D-ribose | cytosol | 3.2.2.1 | WWG_RS05085 | -
5-Nucleotidase (XMP) | Water + Xanthosine 5-phosphate => hydrogenphosphate + xanthosine | cytosol | 3.1.3.5 | WWG_RS05935 | -
Xanthosine hydrolase | Water + xanthosine => D-ribose + Xanthine | cytosol | 3.2.2.8 | WWG_RS05085 | -
5-Nucleotidase (dGMP) | dGMP + Water => Deoxyguanosine + hydrogenphosphate | cytosol | 3.1.3.5, 3.1.3.89 | WWG_RS05935 | -
ATP:Deoxyguanosine 5-Phosphotransferase | ATP + Deoxyguanosine => ADP + dGMP + proton | cytosol | 2.7.1.113 | (WWG_RS16700 or WWG_RS16705) and (WWG_RS16705 or WWG_RS16700) | -

Subsystem: Nucleotide interconversion